1261636.0 (lanl/friendlyNets): Phenylalanine metabolism
Organism: Anaerostipes sp. 494a
3 reactions and 8 genes.
The model file names no subsystems; reactions are grouped by the subsystem or pathway that their identifiers have in BiGG, VMH, KEGG or MetaCyc, so a group may be only a fragment of its pathway.

- Acetaldehyde + NAD + CoA ⇌ NADH + Acetyl-CoA + H+ in the cytosol. acetaldehyde:NAD+ oxidoreductase (CoA-acetylating) (EC 1.2.1.10), encoded by WP_075760331.1 or WP_075759907.1.
- Pyruvate + Acetaldehyde ⇌ 4-Hydroxy-2-oxovalerate in the cytosol. 4-hydroxy-2-oxopentanoate pyruvate-lyase (acetaldehyde-forming) (EC 4.1.3.39), encoded by WP_075760244.1.
- 2-Oxoglutarate + L-Phenylalanine ⇌ L-Glutamate + Phenylpyruvate in the cytosol. L-Phenylalanine:2-oxoglutarate aminotransferase (EC 2.6.1.1, 2.6.1.5, 2.6.1.57), encoded by WP_075759161.1 or WP_075759162.1 or WP_075759162.1 or WP_075759082.1 or WP_075759837.1 or WP_075760410.1.